Gut microbiome atlas model msp_0738: Terpenoid backbone biosynthesis
Organism: Prevotella sp. UBA2874 (metagenomic species pangenome msp_0738)
16 reactions.
The model file names no subsystems; reactions are grouped by the subsystem or pathway that their identifiers have in BiGG, VMH, KEGG or MetaCyc, so a group may be only a fragment of its pathway.

1. (R)-Mevalonate:NAD+ oxidoreductase (CoA-acetylating), EC 1.1.1.88
   2 NAD + CoA + Mevalonic acid <=> 2 NADH + 2 H+ + HMG-CoA  (cytosol)

2. ATP:(R)-5-phosphomevalonate phosphotransferase, EC 2.7.4.2
   ATP + 5-phosphomevalonate <=> ADP + 5-diphosphomevalonate  (cytosol)

3. ATP:(R)-5-diphosphomevalonate carboxy-lyase (dehydrating), EC 4.1.1.33
   ATP + 5-diphosphomevalonate => ADP + Phosphate + CO2 + Isopentenyldiphosphate  (cytosol)

4. Isopentenyl-diphosphate delta3-delta2-isomerase, EC 5.3.3.2
   Isopentenyldiphosphate <=> DMAPP  (cytosol)

5. Dimethylallyl-diphosphate:isopentenyl-diphosphate, EC 2.5.1.1, 2.5.1.10, 2.5.1.29
   Isopentenyldiphosphate + DMAPP => PPi + Geranyldiphosphate  (cytosol)

6. Geranyl-diphosphate:isopentenyl-diphosphate geranyltrans-transferase, EC 2.5.1.1, 2.5.1.10, 2.5.1.29
   Isopentenyldiphosphate + Geranyldiphosphate => PPi + Farnesyldiphosphate  (cytosol)

7. trans,trans-Farnesyl-diphosphate:isopentenyl-diphosphate, EC 2.5.1.29
   Isopentenyldiphosphate + Farnesyldiphosphate => PPi + Geranylgeranyl diphosphate  (cytosol)

8. Hexaprenyl-pyrophosphate-synthase, EC 2.5.1.83
   3 Isopentenyldiphosphate + Farnesyldiphosphate => 3 PPi + all-trans-Hexaprenyl diphosphate  (cytosol)

9. di-trans,poly-cis-Decaprenyl-diphosphate:isopentenyl-diphosphate, EC 2.5.1.31
   7 Isopentenyldiphosphate + trans,trans,cis-Geranylgeranyl diphosphate => 7 PPi + Bactoprenyl diphosphate  (cytosol)

10. CTP: 2-C-Methyl-D-erythritol 4-phosphate cytidylyltransferase, EC 2.7.7.60
   CTP + 2-C-methyl-D-erythritol4-phosphate <=> PPi + 4--cytidine5-diphospho-2-C-methyl-D-erythritol  (cytosol)

11. ATP: 4-(Cytidine 5'-diphospho)-2-C-methyl-D-erythritol, EC 2.7.1.148
   ATP + 4--cytidine5-diphospho-2-C-methyl-D-erythritol <=> ADP + 2-phospho-4--cytidine5-diphospho-2-C-methyl-D-erythritol  (cytosol)

12. 2-Phospho-4-(cytidine 5'-diphospho)-2-C-methyl-D-erythritol, EC 4.6.1.12
   CMP + 2-C-methyl-D-erythritol2-4-cyclodiphosphate => 2-phospho-4--cytidine5-diphospho-2-C-methyl-D-erythritol  (cytosol)

13. 1-Deoxy-D-xylulose-5-phosphate isomeroreductase, EC 1.1.1.267
   NADP + 2-C-methyl-D-erythritol4-phosphate <=> NADPH + H+ + 1-deoxy-D-xylulose5-phosphate  (cytosol)

14. (E)-4-hydroxy-3-methylbut-2-en-1-yl-diphosphate:oxidized ferredoxinoxidoreductase (hydrating), EC 1.17.7.1
   2-C-methyl-D-erythritol2-4-cyclodiphosphate + 2 Reducedferredoxin <=> H2O + 1-Hydroxy-2-methyl-2-butenyl 4-diphosphate + 2 Oxidizedferredoxin  (cytosol)

15. isopentenyl-diphosphate:NAD(P)+ oxidoreductase, EC 1.17.1.2
   NADPH + H+ + 1-Hydroxy-2-methyl-2-butenyl 4-diphosphate => H2O + NADP + Isopentenyldiphosphate  (cytosol)

16. 1-hydroxy-2-methyl-2-(E)-butenyl 4-diphosphate reductase (dmpp), EC 1.17.1.2
   NADH + H+ + 1-Hydroxy-2-methyl-2-butenyl 4-diphosphate => H2O + NAD + DMAPP  (cytosol)